Sulfur metabolism in Escherichia coli KTE16
Subsystem of AGORA2 Escherichia coli KTE16, a genome-scale metabolic model of Escherichia coli KTE16, version 2.01. It holds 15 reactions and 22 genes.

1. S-Alkyl-L-cysteine S-oxide alkyl-sulfenate-lyase (ACOASL)
   S-Alkyl-L-cysteine S-oxide <-> 2-aminoacrylic acid + Alkyl sulfenate  (cytosol)
   Genes: WP_001314161.1 or WCY_RS04565

2. Adenosine phosphosulfate reductase (Menaquinol) (APSRmq), EC 1.8.4.8
   Menaquinol 8 + Phosphoadenosine phosphosulfate -> 2 proton + Menaquinone 8 + adenosine 3,5-bismonophosphate(4-) + Sulfite  (cytosol)
   Genes: 1169335.3.3734_12.peg

3. 3-Phosphoadenylylsulfate:triglucosyl-1-O-alkyl-2-O-acylglycerol 6-sulfotransferase (TGAAGST)
   alpha-D-Glucosyl-1,6-alpha-D-glucosyl-1,6-alpha-D-glucosyl-1,3-1-O- alkyl-2-O-acylglycerol + Phosphoadenosine phosphosulfate <-> 6-Sulfo-alpha-D-glucosyl-1,6-alpha-D-glucosyl-1,6-alpha-D-glucosyl- 1,3-1-O-alkyl-2-O-acylglycerol + proton + adenosine 3,5-bismonophosphate(4-)  (cytosol)
   Genes: WP_000459865.1

4. sulfite reductase (NADPH2) (SULRi), EC 1.8.1.2
   5 proton + 3 Nicotinamide adenine dinucleotide phosphate - reduced + Sulfite -> 3 Water + Hydrogen sulfide + 3 Nicotinamide adenine dinucleotide phosphate  (cytosol)
   Genes: 1169335.3.3735_14.peg or 1169335.3.3736_15.peg

5. Thiosulfate thiol sulfurtransferase (TSULST)
   2 Reduced glutathione + thiosulfate(2-) <-> Oxidized glutathione + Hydrogen sulfide + Sulfite  (cytosol)
   Genes: WP_000144575.1

6. Thiosulfate Sulfurtransferase (THSFST), EC 2.8.1.1
   hydrogen cyanide + thiosulfate(2-) <-> proton + Sulfite + thiocyanate  (cytosol)
   Genes: WCY_RS02250

7. thiol-containing-reductant:hydroperoxide oxidoreductase (H2O2OR)
   2 Aryl thiol + Hydroperoxide <-> Water + alcohol + Oxidized thiol-containing reductant (R-S-S-R)  (cytosol)
   Genes: WP_001068682.1

8. 2-mercaptoethanesulfonate,acetoacetate:NADP+ oxidoreductase (MESAAOR)
   Acetoacetate + Coenzyme M + Nicotinamide adenine dinucleotide phosphate <-> Carbon dioxide + Nicotinamide adenine dinucleotide phosphate - reduced + 2-(2-Oxopropylthio)ethanesulfonate  (cytosol)
   Genes: WP_000537432.1

9. S-Methyl-3-phospho-1-thio-D-glycerate phosphohydrolase (MPTGPH)
   Water + S-Methyl-3-phospho-1-thio-D-glycerate <-> proton + S-Methyl-1-thio-D-glycerate + hydrogenphosphate  (cytosol)
   Genes: WCY_RS02695 or WP_001031712.1

10. Sulfoacetaldehyde acetyltransferase (SACALDACT), EC 2.3.3.15
   hydrogenphosphate + Sulfoacetaldehyde -> Acetyl phosphate + proton + Sulfite  (cytosol)
   Genes: WCY_RS18925 or WP_001285889.1

11. Sulfate adenyltransferase (SADT2), EC 2.7.7.4
   ATP + GTP + Water + sulfate -> 5-adenylyl sulfate(2-) + GDP + hydrogenphosphate + Diphosphate  (cytosol)
   Genes: (WCY_RS06435 or WP_000372392.1) and WCY_RS06440

12. Taurine dioxygenase (TAUDO), EC 1.14.11.17
   2-Oxoglutarate + O2 + Taurine -> Aminoacetaldehyde + Carbon dioxide + proton + Sulfite + Succinate  (cytosol)
   Genes: WCY_RS18825

13. FMN-dependent monooxygenase taurine (TFMO2)
   Reduced FMN + O2 + Taurine -> Aminoacetaldehyde + FMN + Water + proton + Sulfite  (cytosol)
   Genes: WP_000055976.1 or WCY_RS15835

14. AMP,sulfite:thioredoxin-disulfide oxidoreductase(adenosine-5-phosphosulfate-forming) (PAAMOR), EC 1.8.4.10
   Water + Phosphoadenosine phosphosulfate + Reduced thioredoxin -> AMP + 2 proton + hydrogenphosphate + Sulfite + Oxidized thioredoxin  (cytosol)
   Genes: unknown gene and WCY_RS06420

15. Thioredoxin reductase (EC 1.8.1.9) (TRDRr)
   proton + Nicotinamide adenine dinucleotide phosphate - reduced + Oxidized thioredoxin <-> Nicotinamide adenine dinucleotide phosphate + Reduced thioredoxin  (cytosol)
   Genes: WCY_RS16270